Salmonella typhimurium LT2 SEED model (ModelSEED/ProjectNotebooks): Proline, 4-hydroxyproline uptake and utilization
Organism: Salmonella enterica subsp. enterica serovar Typhimurium str. LT2
3 reactions and 1 gene.

1. L-Glutamate 5-semialdehyde:NAD+ oxidoreductase (rxn00183), EC 1.5.1.12
   H2O + NAD + L-Glutamate5-semialdehyde ⇌ NADH + L-Glutamate + 2 H+  (cytosol)
   Genes: peg.4533

2. Proline dehydrogenase (rxn09188), EC 1.5.99.8
   FAD + L-Proline ⇌ FADH2 + 1-Pyrroline-5-carboxylate  (cytosol)
   Genes: peg.4533

3. trans-4-Hydroxy-L-proline:NAD+ oxidoreductase (rxn02359), EC 1.5.1.12
   FAD + trans-4-Hydroxy-L-proline ⇌ FADH2 + 3-Hydroxy-L-1-pyrroline-5-carboxylate  (cytosol)
   Genes: peg.4533